Metabolic pathways - Sutterella faecalis (part 2 of 4)
KEGG pathway sutk01100
Organism: Sutterella faecalis (Prokaryotes > Bacteria > Betaproteobacteria > Sutterella)
The steps and any description are KEGG's general ones. This genome's genes are matched to them by orthology.

## Adenine ribonucleotide biosynthesis, IMP => ADP,ATP (module M00049, complete in this genome)
Step 1: IMP <=> N6-(1,2-Dicarboxyethyl)-AMP. GTP + IMP + L-Aspartate <=> GDP + Orthophosphate + N6-(1,2-Dicarboxyethyl)-AMP (R01135, EC 6.3.4.4). Catalysed by adenylosuccinate synthase: FG381_05765.
Step 2: N6-(1,2-Dicarboxyethyl)-AMP <=> AMP. N6-(1,2-Dicarboxyethyl)-AMP <=> Fumarate + AMP (R01083, EC 4.3.2.2). Catalysed by adenylosuccinate lyase: purB.
Step 3: AMP <=> ADP. ATP + AMP <=> 2 ADP (R00127, EC 2.7.4.3). Catalysed by adenylate kinase: FG381_10060.
Step 4: ADP <=> ATP. ATP + NDP <=> ADP + Nucleoside triphosphate (R00331, EC 2.7.4.6). Catalysed by nucleoside-diphosphate kinase: FG381_05850.

## CMP-KDO biosynthesis, ribulose-5P => CMP-KDO (module M00063, complete in this genome)
Step 1: D-Ribulose 5-phosphate <=> D-Arabinose 5-phosphate. D-Arabinose 5-phosphate <=> D-Ribulose 5-phosphate (R01530, EC 5.3.1.13). Catalysed by arabinose-5-phosphate isomerase: FG381_07365.
Step 2: D-Arabinose 5-phosphate <=> 3-Deoxy-D-manno-octulosonate 8-phosphate. 3-Deoxy-D-manno-octulosonate 8-phosphate + Orthophosphate <=> Phosphoenolpyruvate + D-Arabinose 5-phosphate + H2O (R03254, EC 2.5.1.55). Catalysed by 2-dehydro-3-deoxyphosphooctonate aldolase (KDO 8-P synthase): FG381_10440.
Step 3: 3-Deoxy-D-manno-octulosonate 8-phosphate <=> 3-Deoxy-D-manno-octulosonate. 3-Deoxy-D-manno-octulosonate 8-phosphate + H2O <=> 3-Deoxy-D-manno-octulosonate + Orthophosphate (R03350, EC 3.1.3.45). Catalysed by 3-deoxy-D-manno-octulosonate 8-phosphate phosphatase (KDO 8-P phosphatase): FG381_07370.
Step 4: 3-Deoxy-D-manno-octulosonate <=> CMP-3-deoxy-D-manno-octulosonate. CTP + 3-Deoxy-D-manno-octulosonate <=> Diphosphate + CMP-3-deoxy-D-manno-octulosonate (R03351, EC 2.7.7.38). Catalysed by 3-deoxy-manno-octulosonate cytidylyltransferase (CMP-KDO synthetase): kdsB (FG381_10080).

## C1-unit interconversion, prokaryotes (module M00140, complete in this genome)
Step 1: Tetrahydrofolate <=> 5,10-Methylenetetrahydrofolate. 5,10-Methylenetetrahydrofolate + Glycine + H2O <=> Tetrahydrofolate + L-Serine (R00945, EC 2.1.2.1). Catalysed by glycine hydroxymethyltransferase: FG381_08905.
Step 2: 5,10-Methylenetetrahydrofolate <=> 5,10-Methenyltetrahydrofolate. 5,10-Methylenetetrahydrofolate + NADP+ <=> 5,10-Methenyltetrahydrofolate + NADPH (R01220, EC 1.5.1.5). Catalysed by methylenetetrahydrofolate dehydrogenase (NADP+) / methenyltetrahydrofolate cyclohydrolase: folD (FG381_09865).
Step 3: 5,10-Methenyltetrahydrofolate <=> 10-Formyltetrahydrofolate. 5,10-Methenyltetrahydrofolate + H2O <=> 10-Formyltetrahydrofolate + H+ (R01655, EC 3.5.4.9). Catalysed by methylenetetrahydrofolate dehydrogenase (NADP+) / methenyltetrahydrofolate cyclohydrolase: folD.
Step 4: 10-Formyltetrahydrofolate <=> Tetrahydrofolate. Tetrahydrofolate + Formate + ATP <=> ADP + Orthophosphate + 10-Formyltetrahydrofolate (R00943, EC 6.3.4.3). Catalysed by formate--tetrahydrofolate ligase: FG381_11455.

## Leucine biosynthesis, 2-oxoisovalerate => 2-oxoisocaproate (module M00432, complete in this genome)
Step 1: 3-Methyl-2-oxobutanoic acid + Acetyl-CoA <=> alpha-Isopropylmalate. alpha-Isopropylmalate + CoA <=> Acetyl-CoA + 3-Methyl-2-oxobutanoic acid + H2O (R01213, EC 2.3.3.13). Catalysed by 2-isopropylmalate synthase: leuA (FG381_05130).
Step 2: alpha-Isopropylmalate => (2R,3S)-3-Isopropylmalate. alpha-Isopropylmalate <=> 2-Isopropylmaleate + H2O (R03968, EC 4.2.1.33). Catalysed by 3-isopropylmalate/(R)-2-methylmalate dehydratase large subunit: leuC (FG381_01000), leuC (FG381_05140); 3-isopropylmalate/(R)-2-methylmalate dehydratase small subunit: leuD (FG381_00995), leuD (FG381_05145). Then: (2R,3S)-3-Isopropylmalate <=> 2-Isopropylmaleate + H2O (R04001, EC 4.2.1.33). Catalysed by 3-isopropylmalate/(R)-2-methylmalate dehydratase large subunit: leuC; 3-isopropylmalate/(R)-2-methylmalate dehydratase small subunit: leuD.
Step 3: (2R,3S)-3-Isopropylmalate <=> 4-Methyl-2-oxopentanoate. (2R,3S)-3-Isopropylmalate + NAD+ <=> (2S)-2-Isopropyl-3-oxosuccinate + NADH + H+ (R04426, EC 1.1.1.85). Catalysed by 3-isopropylmalate dehydrogenase: leuB (FG381_05135). Then: 4-Methyl-2-oxopentanoate + CO2 <=> (2S)-2-Isopropyl-3-oxosuccinate (R01652). Non-enzymatic.

## Fatty acid biosynthesis, initiation (module M00082, complete in this genome)
Step 1: Acetyl-CoA <=> Malonyl-CoA. ATP + Acetyl-CoA + HCO3- <=> ADP + Orthophosphate + Malonyl-CoA (R00742, EC 6.4.1.2). Catalysed by acetyl-CoA carboxylase, biotin carboxylase subunit: accC (FG381_09305); acetyl-CoA carboxylase carboxyl transferase subunit alpha: FG381_03360; acetyl-CoA carboxylase carboxyl transferase subunit beta: FG381_10715; acetyl-CoA carboxylase biotin carboxyl carrier protein: FG381_09310.
Step 2: Malonyl-CoA <=> Malonyl-[acyl-carrier protein]. Malonyl-CoA + Acyl-carrier protein <=> CoA + Malonyl-[acyl-carrier protein] (R01626, EC 2.3.1.39). Catalysed by [acyl-carrier-protein] S-malonyltransferase: fabD (FG381_05350).
Step 3: From the substrate of step 1: Acetyl-CoA <=> Acetyl-[acyl-carrier protein]. Reaction R01624. No gene is listed for this step.
Step 4: Acetyl-[acyl-carrier protein] + Malonyl-[acyl-carrier protein] <=> Acetoacetyl-[acp]. Reaction R04355 (FG381_02675, FG381_02690, fabF), as in step 1 of module M00083.
- Alternative to steps 3-4: Acetyl-CoA + Malonyl-[acyl-carrier protein] <=> Acetoacetyl-[acp]. Acetyl-CoA + Malonyl-[acyl-carrier protein] <=> Acetoacetyl-[acp] + CoA + CO2 (R10707, EC 2.3.1.180). Catalysed by 3-oxoacyl-[acyl-carrier-protein] synthase III: FG381_05355.

## Thiamine salvage pathway, HMP/HET => TMP (module M00899, complete in this genome)
Step 1: 5-(2-Hydroxyethyl)-4-methylthiazole <=> 4-Methyl-5-(2-phosphooxyethyl)thiazole. ATP + 5-(2-Hydroxyethyl)-4-methylthiazole <=> ADP + 4-Methyl-5-(2-phosphooxyethyl)thiazole (R04448, EC 2.7.1.50). Catalysed by hydroxyethylthiazole kinase: thiM (FG381_09510).
Step 2: New starting compound: 4-Amino-5-hydroxymethyl-2-methylpyrimidine <=> 4-Amino-2-methyl-5-(phosphooxymethyl)pyrimidine. ATP + 4-Amino-5-hydroxymethyl-2-methylpyrimidine <=> ADP + 4-Amino-2-methyl-5-(phosphooxymethyl)pyrimidine (R03471, EC 2.7.1.49). Catalysed by hydroxymethylpyrimidine/phosphomethylpyrimidine kinase: thiD (FG381_07125).
Step 3: 4-Amino-2-methyl-5-(phosphooxymethyl)pyrimidine <=> 4-Amino-5-hydroxymethyl-2-methylpyrimidine diphosphate. ATP + 4-Amino-2-methyl-5-(phosphooxymethyl)pyrimidine <=> ADP + 4-Amino-5-hydroxymethyl-2-methylpyrimidine diphosphate (R04509, EC 2.7.4.7). Catalysed by hydroxymethylpyrimidine/phosphomethylpyrimidine kinase: thiD.
Step 4: 4-Amino-5-hydroxymethyl-2-methylpyrimidine diphosphate + 4-Methyl-5-(2-phosphooxyethyl)thiazole <=> Thiamin monophosphate. 4-Amino-5-hydroxymethyl-2-methylpyrimidine diphosphate + 4-Methyl-5-(2-phosphooxyethyl)thiazole <=> Diphosphate + Thiamin monophosphate (R03223, EC 2.5.1.3). Catalysed by thiamine-phosphate pyrophosphorylase: thiE (FG381_09505).

## UDP-MurNAc biosynthesis, anhMurNAc => UDP-MurNAc (module M00996, complete in this genome)
Step 1: 1,6-Anhydro-N-acetyl-beta-muramate <=> N-Acetylmuramic acid 6-phosphate. ATP + 1,6-Anhydro-N-acetyl-beta-muramate + H2O <=> ADP + N-Acetylmuramic acid 6-phosphate (R12755, EC 2.7.1.170). Catalysed by anhydro-N-acetylmuramic acid kinase: FG381_08880.
Step 2: N-Acetylmuramic acid 6-phosphate <=> N-Acetylmuramate. N-Acetylmuramic acid 6-phosphate + H2O <=> N-Acetylmuramate + Orthophosphate (R11785, EC 3.1.3.105). Catalysed by N-acetyl-D-muramate 6-phosphate phosphatase: FG381_06425.
Step 3: N-Acetylmuramate <=> N-Acetylmuramic acid alpha-1-phosphate. N-Acetylmuramate + ATP <=> N-Acetylmuramic acid alpha-1-phosphate + ADP (R11024, EC 2.7.1.221). Catalysed by N-acetylmuramate 1-kinase: FG381_07050.
Step 4: N-Acetylmuramic acid alpha-1-phosphate <=> UDP-N-acetylmuramate. N-Acetylmuramic acid alpha-1-phosphate + UTP <=> UDP-N-acetylmuramate + Diphosphate (R11025, EC 2.7.7.99). Catalysed by N-acetyl-alpha-D-muramate 1-phosphate uridylyltransferase: FG381_07045.

## Phenylalanine biosynthesis, chorismate => phenylpyruvate => phenylalanine (module M00024, complete in this genome)
Step 1: Chorismate <=> Prephenate (R01715, EC 5.4.99.5). Catalysed by chorismate mutase / prephenate dehydrogenase: tyrA (FG381_05855).
Step 2: Prephenate <=> Phenylpyruvate. Prephenate <=> Phenylpyruvate + H2O + CO2 (R01373, EC 4.2.1.51, 4.2.1.91). Catalysed by cyclohexadienyl dehydratase: FG381_00455, FG381_09840.
Step 3: Phenylpyruvate <=> L-Phenylalanine. L-Phenylalanine + 2-Oxoglutarate <=> Phenylpyruvate + L-Glutamate (R00694, EC 2.6.1.57, 2.6.1.9). Catalysed by histidinol-phosphate aminotransferase: hisC, FG381_04470; aromatic-amino-acid transaminase: FG381_02495.

## Tyrosine biosynthesis, chorismate => HPP => tyrosine (module M00025, complete in this genome)
Step 1: Chorismate <=> Prephenate. Reaction R01715 (tyrA), as in step 1 of module M00024.
Step 2: Prephenate <=> 3-(4-Hydroxyphenyl)pyruvate. Prephenate + NAD+ <=> 3-(4-Hydroxyphenyl)pyruvate + CO2 + NADH + H+ (R01728, EC 1.3.1.12). Catalysed by chorismate mutase / prephenate dehydrogenase: tyrA.
Step 3: 3-(4-Hydroxyphenyl)pyruvate <=> L-Tyrosine. L-Tyrosine + 2-Oxoglutarate <=> 3-(4-Hydroxyphenyl)pyruvate + L-Glutamate (R00734, EC 2.6.1.57, 2.6.1.9). Catalysed by histidinol-phosphate aminotransferase: hisC, FG381_04470; aromatic-amino-acid transaminase: FG381_02495.

## Proline biosynthesis, glutamate => proline (module M00015, complete in this genome)
Step 1: L-Glutamate <=> L-Glutamyl 5-phosphate. ATP + L-Glutamate <=> ADP + L-Glutamyl 5-phosphate (R00239, EC 2.7.2.11). Catalysed by glutamate 5-kinase: FG381_09185.
Step 2: L-Glutamyl 5-phosphate <=> L-Glutamate 5-semialdehyde. L-Glutamate 5-semialdehyde + Orthophosphate + NADP+ <=> L-Glutamyl 5-phosphate + NADPH + H+ (R03313, EC 1.2.1.41). Catalysed by glutamate-5-semialdehyde dehydrogenase: FG381_04985.
Step 3: L-Glutamate 5-semialdehyde <=> (S)-1-Pyrroline-5-carboxylate. L-Glutamate 5-semialdehyde <=> (S)-1-Pyrroline-5-carboxylate + H2O (R03314). Non-enzymatic.
Step 4: (S)-1-Pyrroline-5-carboxylate <=> L-Proline. L-Proline + NADP+ <=> (S)-1-Pyrroline-5-carboxylate + NADPH + H+ (R01251, EC 1.5.1.2). Catalysed by pyrroline-5-carboxylate reductase: FG381_05055.

## Phosphatidylethanolamine (PE) biosynthesis, PA => PS => PE (module M00093, complete in this genome)
Step 1: Phosphatidate <=> CDP-diacylglycerol. CTP + Phosphatidate <=> Diphosphate + CDP-diacylglycerol (R01799, EC 2.7.7.41). Catalysed by phosphatidate cytidylyltransferase: FG381_06780, FG381_11150.
Step 2: CDP-diacylglycerol <=> Phosphatidylserine. CDP-diacylglycerol + L-Serine <=> CMP + Phosphatidylserine (R01800, EC 2.7.8.8). Catalysed by CDP-diacylglycerol---serine O-phosphatidyltransferase: pssA (FG381_10565).
Step 3: Phosphatidylserine <=> Phosphatidylethanolamine. Phosphatidylserine <=> Phosphatidylethanolamine + CO2 (R02055, EC 4.1.1.65). Catalysed by phosphatidylserine decarboxylase: FG381_10555.

## Arginine biosynthesis, ornithine => arginine (module M00844, complete in this genome)
Step 1: Carbamoyl phosphate + L-Ornithine <=> L-Citrulline. Carbamoyl phosphate + L-Ornithine <=> Orthophosphate + L-Citrulline (R01398, EC 2.1.3.3). Catalysed by ornithine carbamoyltransferase: FG381_09855.
Step 2: L-Citrulline + L-Aspartate <=> N-(L-Arginino)succinate. ATP + L-Citrulline + L-Aspartate <=> AMP + Diphosphate + N-(L-Arginino)succinate (R01954, EC 6.3.4.5). Catalysed by argininosuccinate synthase: argG (FG381_10410).
Step 3: N-(L-Arginino)succinate <=> L-Arginine + Fumarate. N-(L-Arginino)succinate <=> Fumarate + L-Arginine (R01086, EC 4.3.2.1). Catalysed by argininosuccinate lyase: FG381_02240, FG381_03235, argH (FG381_09695), argH (FG381_11070).

## Cysteine biosynthesis, serine => cysteine (module M00021, complete in this genome)
Step 1: L-Serine <=> O-Acetyl-L-serine. L-Serine + Acetyl-CoA <=> O-Acetyl-L-serine + CoA (R00586, EC 2.3.1.30). Catalysed by serine O-acetyltransferase: cysE (FG381_10910).
Step 2: O-Acetyl-L-serine + Hydrogen sulfide <=> L-Cysteine. O-Acetyl-L-serine + Hydrogen sulfide <=> L-Cysteine + Acetate (R00897, EC 2.5.1.47). Catalysed by cysteine synthase: cysK (FG381_07665).

## Reductive pentose phosphate cycle (Calvin cycle) (module M00165, partly present)
Step 1: CO2 + D-Ribulose 1,5-bisphosphate <=> 3-Phospho-D-glycerate. Reaction R00024. No gene is listed for this step.
Step 2: 3-Phospho-D-glycerate <=> 3-Phospho-D-glyceroyl phosphate. ATP + 3-Phospho-D-glycerate <=> ADP + 3-Phospho-D-glyceroyl phosphate (R01512, EC 2.7.2.3). Catalysed by phosphoglycerate kinase: FG381_09370.
Step 3: 3-Phospho-D-glyceroyl phosphate <=> D-Glyceraldehyde 3-phosphate. D-Glyceraldehyde 3-phosphate + Orthophosphate + NAD+ <=> 3-Phospho-D-glyceroyl phosphate + NADH + H+ (R01061, EC 1.2.1.12). Catalysed by glyceraldehyde 3-phosphate dehydrogenase (phosphorylating): gap (FG381_09360).
Step 4: D-Glyceraldehyde 3-phosphate <=> Glycerone phosphate (R01015, EC 5.3.1.1). Catalysed by triosephosphate isomerase (TIM): FG381_04930.
Step 5: D-Glyceraldehyde 3-phosphate + Glycerone phosphate <=> D-Fructose 1,6-bisphosphate. D-Fructose 1,6-bisphosphate <=> Glycerone phosphate + D-Glyceraldehyde 3-phosphate (R01068, EC 4.1.2.13). Catalysed by fructose-bisphosphate aldolase, class II: FG381_06510.
Step 6: D-Fructose 1,6-bisphosphate <=> D-Fructose 6-phosphate. D-Fructose 1,6-bisphosphate + H2O <=> D-Fructose 6-phosphate + Orthophosphate (R00762, EC 3.1.3.11). Catalysed by fructose-1,6-bisphosphatase I: FG381_06625.
Step 7: D-Fructose 6-phosphate + D-Glyceraldehyde 3-phosphate <=> D-Erythrose 4-phosphate + D-Xylulose 5-phosphate (R01067, EC 2.2.1.1). Catalysed by transketolase: tkt (FG381_09355).
Step 8: D-Erythrose 4-phosphate + Glycerone phosphate <=> Sedoheptulose 1,7-bisphosphate. Sedoheptulose 1,7-bisphosphate <=> Glycerone phosphate + D-Erythrose 4-phosphate (R01829, EC 4.1.2.13). Catalysed by fructose-bisphosphate aldolase, class II: FG381_06510.
Step 9: From the product of step 7: D-Erythrose 4-phosphate + D-Fructose 6-phosphate <=> Sedoheptulose 7-phosphate + D-Glyceraldehyde 3-phosphate. Reaction R08575. No gene is listed for this step.
Step 10: From the product of step 8: Sedoheptulose 1,7-bisphosphate <=> Sedoheptulose 7-phosphate. Reaction R01845. No gene is listed for this step.
Step 11: Sedoheptulose 7-phosphate + D-Glyceraldehyde 3-phosphate <=> D-Ribose 5-phosphate + D-Xylulose 5-phosphate (R01641, EC 2.2.1.1). Catalysed by transketolase: tkt.
Step 12: D-Ribose 5-phosphate <=> D-Ribulose 5-phosphate (R01056, EC 5.3.1.6). Catalysed by ribose 5-phosphate isomerase A: rpiA (FG381_09880).
Step 13: From the product of step 11: D-Xylulose 5-phosphate <=> D-Ribulose 5-phosphate. D-Ribulose 5-phosphate <=> D-Xylulose 5-phosphate (R01529, EC 5.1.3.1). Catalysed by ribulose-phosphate 3-epimerase: FG381_08725.
Step 14: D-Ribulose 5-phosphate <=> D-Ribulose 1,5-bisphosphate. Reaction R01523. No gene is listed for this step.

## KDO2-lipid A biosynthesis, Raetz pathway, LpxL-LpxM type (module M00060, partly present)
Step 1: UDP-N-acetyl-alpha-D-glucosamine <=> UDP-3-O-(3-hydroxytetradecanoyl)-N-acetylglucosamine. (3R)-3-Hydroxytetradecanoyl-[acyl-carrier protein] + UDP-N-acetyl-alpha-D-glucosamine <=> Acyl-carrier protein + UDP-3-O-(3-hydroxytetradecanoyl)-N-acetylglucosamine (R04567, EC 2.3.1.129). Catalysed by UDP-N-acetylglucosamine acyltransferase: lpxA (FG381_03960).
Step 2: UDP-3-O-(3-hydroxytetradecanoyl)-N-acetylglucosamine <=> UDP-3-O-(3-hydroxytetradecanoyl)-D-glucosamine. UDP-3-O-(3-hydroxytetradecanoyl)-N-acetylglucosamine + H2O <=> UDP-3-O-(3-hydroxytetradecanoyl)-D-glucosamine + Acetate (R04587, EC 3.5.1.108). Catalysed by UDP-3-O-[3-hydroxymyristoyl] N-acetylglucosamine deacetylase: FG381_09100.
Step 3: UDP-3-O-(3-hydroxytetradecanoyl)-D-glucosamine <=> UDP-2,3-bis(3-hydroxytetradecanoyl)glucosamine. UDP-3-O-(3-hydroxytetradecanoyl)-D-glucosamine + (3R)-3-Hydroxytetradecanoyl-[acyl-carrier protein] <=> UDP-2,3-bis(3-hydroxytetradecanoyl)glucosamine + Acyl-carrier protein (R04550, EC 2.3.1.191). Catalysed by UDP-3-O-[3-hydroxymyristoyl] glucosamine N-acyltransferase: lpxD (FG381_03970).
Step 4: UDP-2,3-bis(3-hydroxytetradecanoyl)glucosamine <=> Lipid X. UDP-2,3-bis(3-hydroxytetradecanoyl)glucosamine + H2O <=> UMP + Lipid X (R04549, EC 3.6.1.54). Catalysed by UDP-2,3-diacylglucosamine hydrolase: FG381_03385.
Step 5: UDP-2,3-bis(3-hydroxytetradecanoyl)glucosamine + Lipid X <=> Lipid A disaccharide. UDP-2,3-bis(3-hydroxytetradecanoyl)glucosamine + Lipid X <=> UDP + Lipid A disaccharide (R04606, EC 2.4.1.182). Catalysed by lipid-A-disaccharide synthase: lpxB (FG381_03955).
Step 6: Lipid A disaccharide <=> 2,3,2'3'-Tetrakis(3-hydroxytetradecanoyl)-D-glucosaminyl-1,6-beta-D-glucosamine 1,4'-bisphosphate. ATP + Lipid A disaccharide <=> ADP + 2,3,2'3'-Tetrakis(3-hydroxytetradecanoyl)-D-glucosaminyl-1,6-beta-D-glucosamine 1,4'-bisphosphate (R04657, EC 2.7.1.130). Catalysed by tetraacyldisaccharide 4'-kinase: FG381_10090.
Step 7: 2,3,2'3'-Tetrakis(3-hydroxytetradecanoyl)-D-glucosaminyl-1,6-beta-D-glucosamine 1,4'-bisphosphate <=> 3-Deoxy-D-manno-octulosonyl-lipid IV(A). 2,3,2'3'-Tetrakis(3-hydroxytetradecanoyl)-D-glucosaminyl-1,6-beta-D-glucosamine 1,4'-bisphosphate + CMP-3-deoxy-D-manno-octulosonate <=> 3-Deoxy-D-manno-octulosonyl-lipid IV(A) + CMP (R04658, EC 2.4.99.12). Catalysed by 3-deoxy-D-manno-octulosonic-acid transferase: FG381_07130.
Step 8: 3-Deoxy-D-manno-octulosonyl-lipid IV(A) <=> KDO2-lipid IVA. 3-Deoxy-D-manno-octulosonyl-lipid IV(A) + CMP-3-deoxy-D-manno-octulosonate <=> KDO2-lipid IVA + CMP (R05074, EC 2.4.99.13). Catalysed by 3-deoxy-D-manno-octulosonic-acid transferase: FG381_07130.
Step 9: KDO2-lipid IVA <=> Lauroyl-KDO2-lipid IV(A). Dodecanoyl-[acyl-carrier protein] + KDO2-lipid IVA <=> Lauroyl-KDO2-lipid IV(A) + Acyl-carrier protein (R05146, EC 2.3.1.241). Catalysed by Kdo2-lipid IVA lauroyltransferase/acyltransferase: FG381_07585.
Step 10: Lauroyl-KDO2-lipid IV(A) <=> KDO2-lipid A. Reaction R05075. No gene is listed for this step.

## C5 isoprenoid biosynthesis, non-mevalonate pathway (module M00096, partly present)
Step 1: D-Glyceraldehyde 3-phosphate + Pyruvate <=> 1-Deoxy-D-xylulose 5-phosphate. Pyruvate + D-Glyceraldehyde 3-phosphate <=> 1-Deoxy-D-xylulose 5-phosphate + CO2 (R05636, EC 2.2.1.7). Catalysed by 1-deoxy-D-xylulose-5-phosphate synthase: FG381_04200.
Step 2: 1-Deoxy-D-xylulose 5-phosphate <=> 2-C-Methyl-D-erythritol 4-phosphate. 2-C-Methyl-D-erythritol 4-phosphate + NADP+ <=> 1-Deoxy-D-xylulose 5-phosphate + NADPH + H+ (R05688, EC 1.1.1.267). Catalysed by 1-deoxy-D-xylulose-5-phosphate reductoisomerase: FG381_11165.
Step 3: 2-C-Methyl-D-erythritol 4-phosphate <=> 4-(Cytidine 5'-diphospho)-2-C-methyl-D-erythritol. 2-C-Methyl-D-erythritol 4-phosphate + CTP <=> 4-(Cytidine 5'-diphospho)-2-C-methyl-D-erythritol + Diphosphate (R05633, EC 2.7.7.60). Catalysed by 2-C-methyl-D-erythritol 4-phosphate cytidylyltransferase / 2-C-methyl-D-erythritol 2,4-cyclodiphosphate synthase: FG381_10900.
Step 4: 4-(Cytidine 5'-diphospho)-2-C-methyl-D-erythritol <=> 2-Phospho-4-(cytidine 5'-diphospho)-2-C-methyl-D-erythritol. 4-(Cytidine 5'-diphospho)-2-C-methyl-D-erythritol + ATP <=> 2-Phospho-4-(cytidine 5'-diphospho)-2-C-methyl-D-erythritol + ADP (R05634, EC 2.7.1.148). Catalysed by 4-diphosphocytidyl-2-C-methyl-D-erythritol kinase: ispE (FG381_07420).
Step 5: 2-Phospho-4-(cytidine 5'-diphospho)-2-C-methyl-D-erythritol <=> 2-C-Methyl-D-erythritol 2,4-cyclodiphosphate. 2-Phospho-4-(cytidine 5'-diphospho)-2-C-methyl-D-erythritol <=> 2-C-Methyl-D-erythritol 2,4-cyclodiphosphate + CMP (R05637, EC 4.6.1.12). Catalysed by 2-C-methyl-D-erythritol 4-phosphate cytidylyltransferase / 2-C-methyl-D-erythritol 2,4-cyclodiphosphate synthase: FG381_10900.
Step 6: 2-C-Methyl-D-erythritol 2,4-cyclodiphosphate <=> 1-Hydroxy-2-methyl-2-butenyl 4-diphosphate. 2-C-Methyl-D-erythritol 2,4-cyclodiphosphate + 2 Reduced ferredoxin <=> 1-Hydroxy-2-methyl-2-butenyl 4-diphosphate + H2O + 2 Oxidized ferredoxin (R08689, EC 1.17.7.1). Catalysed by (E)-4-hydroxy-3-methylbut-2-enyl-diphosphate synthase: ispG (FG381_05835). Alternatively: 1-Hydroxy-2-methyl-2-butenyl 4-diphosphate + H2O + Oxidized flavodoxin <=> 2-C-Methyl-D-erythritol 2,4-cyclodiphosphate + Reduced flavodoxin (R10859, EC 1.17.7.3). Catalysed by (E)-4-hydroxy-3-methylbut-2-enyl-diphosphate synthase: ispG.
Step 7: 1-Hydroxy-2-methyl-2-butenyl 4-diphosphate <=> Isopentenyl diphosphate. 1-Hydroxy-2-methyl-2-butenyl 4-diphosphate + 2 Reduced ferredoxin + 2 H+ <=> Isopentenyl diphosphate + 2 Oxidized ferredoxin + H2O (R05884, EC 1.17.7.4). Catalysed by 4-hydroxy-3-methylbut-2-en-1-yl diphosphate reductase: ispH (FG381_10235).
Step 8: Isopentenyl diphosphate <=> Dimethylallyl diphosphate. Reaction R01123. No gene is listed for this step.

## Pimeloyl-ACP biosynthesis, BioC-BioH pathway, malonyl-ACP => pimeloyl-ACP (module M00572, partly present)
Step 1: Malonyl-[acyl-carrier protein] <=> Malonyl-[acp] methyl ester. Reaction R09543. No gene is listed for this step.
Step 2: Malonyl-[acp] methyl ester <=> 3-Ketoglutaryl-[acp] methyl ester. Malonyl-[acp] methyl ester + Malonyl-[acyl-carrier protein] <=> 3-Ketoglutaryl-[acp] methyl ester + CO2 + Acyl-carrier protein (R10115, EC 2.3.1.179, 2.3.1.41). Catalysed by 3-oxoacyl-[acyl-carrier-protein] synthase I: FG381_02675; 3-oxoacyl-[acyl-carrier-protein] synthase II: FG381_02690, fabF.
Step 3: 3-Ketoglutaryl-[acp] methyl ester <=> 3-Hydroxyglutaryl-[acp] methyl ester. 3-Ketoglutaryl-[acp] methyl ester + NADPH + H+ <=> 3-Hydroxyglutaryl-[acp] methyl ester + NADP+ (R10116, EC 1.1.1.100). Catalysed by 3-oxoacyl-[acyl-carrier protein] reductase: fabG.
Step 4: 3-Hydroxyglutaryl-[acp] methyl ester <=> Enoylglutaryl-[acp] methyl ester. 3-Hydroxyglutaryl-[acp] methyl ester <=> Enoylglutaryl-[acp] methyl ester + H2O (R10117, EC 4.2.1.59). Catalysed by 3-hydroxyacyl-[acyl-carrier-protein] dehydratase: fabZ.
Step 5: Enoylglutaryl-[acp] methyl ester <=> Glutaryl-[acp] methyl ester. Enoylglutaryl-[acp] methyl ester + NADPH + H+ <=> Glutaryl-[acp] methyl ester + NADP+ (R10118, EC 1.3.1.10). Catalysed by enoyl-[acyl-carrier protein] reductase I: fabI.
Step 6: Glutaryl-[acp] methyl ester <=> 3-Ketopimeloyl-[acp] methyl ester. Glutaryl-[acp] methyl ester + Malonyl-[acyl-carrier protein] <=> 3-Ketopimeloyl-[acp] methyl ester + CO2 + Acyl-carrier protein (R10119, EC 2.3.1.179, 2.3.1.41). Catalysed by 3-oxoacyl-[acyl-carrier-protein] synthase I: FG381_02675; 3-oxoacyl-[acyl-carrier-protein] synthase II: FG381_02690, fabF.
Step 7: 3-Ketopimeloyl-[acp] methyl ester <=> 3-Hydroxypimeloyl-[acp] methyl ester. 3-Ketopimeloyl-[acp] methyl ester + NADPH + H+ <=> 3-Hydroxypimeloyl-[acp] methyl ester + NADP+ (R10120, EC 1.1.1.100). Catalysed by 3-oxoacyl-[acyl-carrier protein] reductase: fabG.
Step 8: 3-Hydroxypimeloyl-[acp] methyl ester <=> Enoylpimeloyl-[acp] methyl ester. 3-Hydroxypimeloyl-[acp] methyl ester <=> Enoylpimeloyl-[acp] methyl ester + H2O (R10121, EC 4.2.1.59). Catalysed by 3-hydroxyacyl-[acyl-carrier-protein] dehydratase: fabZ.
Step 9: Enoylpimeloyl-[acp] methyl ester <=> Pimeloyl-[acyl-carrier protein] methyl ester. Enoylpimeloyl-[acp] methyl ester + NADPH + H+ <=> Pimeloyl-[acyl-carrier protein] methyl ester + NADP+ (R10122, EC 1.3.1.10). Catalysed by enoyl-[acyl-carrier protein] reductase I: fabI.
Step 10: Pimeloyl-[acyl-carrier protein] methyl ester <=> Pimeloyl-[acyl-carrier protein]. Reaction R09725. No gene is listed for this step.

## Gluconeogenesis, oxaloacetate => fructose-6P (module M00003, partly present)
Step 1: Oxaloacetate <=> Phosphoenolpyruvate. Reaction R00431 or R00726 or R00341. No gene is listed for this step.
Step 2: Phosphoenolpyruvate <=> 2-Phospho-D-glycerate. 2-Phospho-D-glycerate <=> Phosphoenolpyruvate + H2O (R00658, EC 4.2.1.11). Catalysed by enolase 1/2/3: FG381_10445.
Step 3: 2-Phospho-D-glycerate <=> 3-Phospho-D-glycerate (R01518, EC 5.4.2.12). Catalysed by 2,3-bisphosphoglycerate-independent phosphoglycerate mutase: FG381_12260.
Step 4: 3-Phospho-D-glycerate <=> 3-Phospho-D-glyceroyl phosphate. Reaction R01512 (FG381_09370), as in step 2 of module M00165.
Step 5: 3-Phospho-D-glyceroyl phosphate <=> D-Glyceraldehyde 3-phosphate. Reaction R01061 (gap), as in step 3 of module M00165.
Step 6: D-Glyceraldehyde 3-phosphate <=> Glycerone phosphate. Reaction R01015 (FG381_04930), as in step 4 of module M00165.
Step 7: Glycerone phosphate + D-Glyceraldehyde 3-phosphate <=> D-Fructose 1,6-bisphosphate. Reaction R01068 (FG381_06510), as in step 5 of module M00165.
Step 8: D-Fructose 1,6-bisphosphate <=> D-Fructose 6-phosphate. Reaction R00762 (FG381_06625), as in step 6 of module M00165.

## Lysine biosynthesis, acetyl-DAP pathway, aspartate => lysine (module M00525, partly present)
Step 1: L-Aspartate <=> 4-Phospho-L-aspartate. Reaction R00480 (FG381_00660), as in step 1 of module M00018.
Step 2: 4-Phospho-L-aspartate <=> L-Aspartate 4-semialdehyde. Reaction R02291 (FG381_00665), as in step 2 of module M00018.
Step 3: L-Aspartate 4-semialdehyde <=> (2S,4S)-4-Hydroxy-2,3,4,5-tetrahydrodipicolinate. L-Aspartate 4-semialdehyde + Pyruvate <=> (2S,4S)-4-Hydroxy-2,3,4,5-tetrahydrodipicolinate + H2O (R10147, EC 4.3.3.7). Catalysed by 4-hydroxy-tetrahydrodipicolinate synthase: FG381_00760.
Step 4: (2S,4S)-4-Hydroxy-2,3,4,5-tetrahydrodipicolinate <=> 2,3,4,5-Tetrahydrodipicolinate. 2,3,4,5-Tetrahydrodipicolinate + NAD+ + H2O <=> (2S,4S)-4-Hydroxy-2,3,4,5-tetrahydrodipicolinate + NADH + H+ (R04198, EC 1.17.1.8). Catalysed by 4-hydroxy-tetrahydrodipicolinate reductase: dapB (FG381_00755). Alternatively: 2,3,4,5-Tetrahydrodipicolinate + NADP+ + H2O <=> (2S,4S)-4-Hydroxy-2,3,4,5-tetrahydrodipicolinate + NADPH + H+ (R04199, EC 1.17.1.8). Catalysed by 4-hydroxy-tetrahydrodipicolinate reductase: dapB.
Step 5: 2,3,4,5-Tetrahydrodipicolinate <=> N-Acetyl-L-2-amino-6-oxopimelate. 2,3,4,5-Tetrahydrodipicolinate + Acetyl-CoA + H2O <=> N-Acetyl-L-2-amino-6-oxopimelate + CoA (R04364, EC 2.3.1.89). Catalysed by tetrahydrodipicolinate N-acetyltransferase: dapD (FG381_00750).
Step 6: N-Acetyl-L-2-amino-6-oxopimelate <=> N6-Acetyl-LL-2,6-diaminoheptanedioate. Reaction R04467. No gene is listed for this step.
Step 7: N6-Acetyl-LL-2,6-diaminoheptanedioate <=> LL-2,6-Diaminoheptanedioate. Reaction R02733. No gene is listed for this step.
Step 8: LL-2,6-Diaminoheptanedioate <=> meso-2,6-Diaminoheptanedioate (R02735, EC 5.1.1.7). Catalysed by diaminopimelate epimerase: dapF (FG381_07575).
Step 9: meso-2,6-Diaminoheptanedioate <=> L-Lysine. Reaction R00451. No gene is listed for this step.

## Shikimate pathway, phosphoenolpyruvate + erythrose-4P => chorismate (module M00022, partly present)
Step 1: Phosphoenolpyruvate + D-Erythrose 4-phosphate <=> 2-Dehydro-3-deoxy-D-arabino-heptonate 7-phosphate. Phosphoenolpyruvate + D-Erythrose 4-phosphate + H2O <=> 2-Dehydro-3-deoxy-D-arabino-heptonate 7-phosphate + Orthophosphate (R01826, EC 2.5.1.54). Catalysed by 3-deoxy-7-phosphoheptulonate synthase: aroF (FG381_00300).
Step 2: 2-Dehydro-3-deoxy-D-arabino-heptonate 7-phosphate <=> 3-Dehydroquinate. 2-Dehydro-3-deoxy-D-arabino-heptonate 7-phosphate <=> 3-Dehydroquinate + Orthophosphate (R03083, EC 4.2.3.4). Catalysed by 3-dehydroquinate synthase: aroB (FG381_00295).
Step 3: 3-Dehydroquinate <=> 3-Dehydroshikimate. 3-Dehydroquinate <=> 3-Dehydroshikimate + H2O (R03084, EC 4.2.1.10). Catalysed by 3-dehydroquinate dehydratase I: aroD (FG381_00085), aroD (FG381_00150).
Step 4: 3-Dehydroshikimate <=> Shikimate. Shikimate + NADP+ <=> 3-Dehydroshikimate + NADPH + H+ (R02413, EC 1.1.1.282). Catalysed by quinate/shikimate dehydrogenase: ydiB (FG381_00155).
Step 5: Shikimate <=> Shikimate 3-phosphate. Reaction R02412. No gene is listed for this step.
Step 6: Shikimate 3-phosphate <=> 5-O-(1-Carboxyvinyl)-3-phosphoshikimate. Phosphoenolpyruvate + Shikimate 3-phosphate <=> Orthophosphate + 5-O-(1-Carboxyvinyl)-3-phosphoshikimate (R03460, EC 2.5.1.19). Catalysed by 3-phosphoshikimate 1-carboxyvinyltransferase: aroA (FG381_00290).
Step 7: 5-O-(1-Carboxyvinyl)-3-phosphoshikimate <=> Chorismate. 5-O-(1-Carboxyvinyl)-3-phosphoshikimate <=> Chorismate + Orthophosphate (R01714, EC 4.2.3.5). Catalysed by chorismate synthase: aroC (FG381_00285).

## Pentose phosphate pathway (Pentose phosphate cycle) (module M00004, partly present)
Step 1: beta-D-Glucose 6-phosphate <=> D-Glucono-1,5-lactone 6-phosphate. Reaction R02736 or R10907. No gene is listed for this step.
Step 2: D-Glucono-1,5-lactone 6-phosphate <=> 6-Phospho-D-gluconate. Reaction R02035. No gene is listed for this step.
Step 3: 6-Phospho-D-gluconate <=> D-Ribulose 5-phosphate. Reaction R01528 or R10221. No gene is listed for this step.
Step 4: D-Ribulose 5-phosphate <=> D-Xylulose 5-phosphate. Reaction R01529 (FG381_08725), as in step 13 of module M00165.
Step 5: From the product of step 3: D-Ribulose 5-phosphate <=> D-Ribose 5-phosphate. Reaction R01056 (rpiA), as in step 12 of module M00165.
Step 6: D-Ribose 5-phosphate + D-Xylulose 5-phosphate <=> Sedoheptulose 7-phosphate + D-Glyceraldehyde 3-phosphate. Reaction R01641 (tkt), as in step 11 of module M00165.
Step 7: Sedoheptulose 7-phosphate + D-Glyceraldehyde 3-phosphate <=> D-Erythrose 4-phosphate + D-Fructose 6-phosphate. Reaction R08575. No gene is listed for this step.
Step 8: D-Erythrose 4-phosphate + D-Xylulose 5-phosphate <=> D-Fructose 6-phosphate + D-Glyceraldehyde 3-phosphate. Reaction R01067 (tkt), as in step 7 of module M00165.
Step 9: D-Fructose 6-phosphate <=> alpha-D-Glucose 6-phosphate. alpha-D-Glucose 6-phosphate <=> D-Fructose 6-phosphate (R13199, EC 5.3.1.9). Catalysed by glucose-6-phosphate isomerase: FG381_07140.
Step 10: alpha-D-Glucose 6-phosphate <=> beta-D-Glucose 6-phosphate (R02739, EC 5.3.1.9). Catalysed by glucose-6-phosphate isomerase: FG381_07140.

## PreQ1 biosynthesis, GTP => 7-Aminomethyl-7-deazaguanine (module M00988, partly present)
Step 1: GTP <=> Formamidopyrimidine nucleoside triphosphate. Reaction R00428 (FG381_08300), as in step 1 of module M00126.
Step 2: Formamidopyrimidine nucleoside triphosphate <=> 2,5-Diaminopyrimidine nucleoside triphosphate. Reaction R05046 (FG381_08300), as in step 2 of module M00126.
Step 3: 2,5-Diaminopyrimidine nucleoside triphosphate <=> 2,5-Diamino-6-(5'-triphosphoryl-3',4'-trihydroxy-2'-oxopentyl)-amino-4-oxopyrimidine. Reaction R05048 (FG381_08300), as in step 3 of module M00126.
Step 4: 2,5-Diamino-6-(5'-triphosphoryl-3',4'-trihydroxy-2'-oxopentyl)-amino-4-oxopyrimidine <=> 7,8-Dihydroneopterin 3'-triphosphate. Reaction R04639 (FG381_08300), as in step 4 of module M00126.
Step 5: 7,8-Dihydroneopterin 3'-triphosphate <=> 6-Carboxy-5,6,7,8-tetrahydropterin. Reaction R09959. No gene is listed for this step.
Step 6: 6-Carboxy-5,6,7,8-tetrahydropterin <=> 7-Carboxy-7-carbaguanine. Reaction R10002. No gene is listed for this step.
Step 7: 7-Carboxy-7-carbaguanine <=> 7-Cyano-7-carbaguanine. 2 ATP + Ammonia + 7-Carboxy-7-carbaguanine <=> 2 AMP + 2 Diphosphate + 7-Cyano-7-carbaguanine (R09978, EC 6.3.4.20). Catalysed by 7-cyano-7-deazaguanine synthase: queC (FG381_08700).
Step 8: 7-Cyano-7-carbaguanine <=> 7-Aminomethyl-7-carbaguanine. 7-Aminomethyl-7-carbaguanine + 2 NADP+ <=> 7-Cyano-7-carbaguanine + 2 NADPH + 2 H+ (R07605, EC 1.7.1.13). Catalysed by 7-cyano-7-deazaguanine reductase: queF (FG381_02380).

## Thiamine biosynthesis, prokaryotes, AIR (+ DXP/tyrosine) => TMP/TPP (module M00127, partly present)
Step 1: Sulfur-carrier protein <=> Adenylyl-[sulfur-carrier protein]. Reaction R07459. No gene is listed for this step.
Step 2: Adenylyl-[sulfur-carrier protein] <=> Thiocarboxy-[sulfur-carrier protein]. Reaction R07461. No gene is listed for this step.
Step 3: New starting compound: L-Tyrosine <=> Iminoglycine. L-Tyrosine + S-Adenosyl-L-methionine + Reduced acceptor <=> Iminoglycine + 4-Cresol + 5'-Deoxyadenosine + L-Methionine + Acceptor (R10246, EC 4.1.99.19). Catalysed by 2-iminoacetate synthase: hydG (FG381_12055).
Step 4: 1-Deoxy-D-xylulose 5-phosphate + Iminoglycine + Thiocarboxy-[sulfur-carrier protein] <=> 2-[(2R,5Z)-2-Carboxy-4-methylthiazol-5(2H)-ylidene]ethyl phosphate. Reaction R10247. No gene is listed for this step.
Step 5: 2-[(2R,5Z)-2-Carboxy-4-methylthiazol-5(2H)-ylidene]ethyl phosphate <=> 2-(2-Carboxy-4-methylthiazol-5-yl)ethyl phosphate. Reaction R09977. No gene is listed for this step.
Step 6: New starting compound: Aminoimidazole ribotide <=> 4-Amino-2-methyl-5-(phosphooxymethyl)pyrimidine. Aminoimidazole ribotide + S-Adenosyl-L-methionine <=> 4-Amino-2-methyl-5-(phosphooxymethyl)pyrimidine + 5'-Deoxyadenosine + L-Methionine + Formate + CO (R03472, EC 4.1.99.17). Catalysed by phosphomethylpyrimidine synthase: thiC (FG381_11475).
Step 7: 4-Amino-2-methyl-5-(phosphooxymethyl)pyrimidine <=> 4-Amino-5-hydroxymethyl-2-methylpyrimidine diphosphate. Reaction R04509 (thiD), as in step 3 of module M00899.
Step 8: 4-Amino-5-hydroxymethyl-2-methylpyrimidine diphosphate + 2-(2-Carboxy-4-methylthiazol-5-yl)ethyl phosphate <=> Thiamin monophosphate. 4-Amino-5-hydroxymethyl-2-methylpyrimidine diphosphate + 2-(2-Carboxy-4-methylthiazol-5-yl)ethyl phosphate <=> Thiamin monophosphate + Diphosphate + CO2 (R10712, EC 2.5.1.3). Catalysed by thiamine-phosphate pyrophosphorylase: thiE.
Step 9: Thiamin monophosphate <=> Thiamin diphosphate. ATP + Thiamin monophosphate <=> ADP + Thiamin diphosphate (R00617, EC 2.7.4.16). Catalysed by thiamine-monophosphate kinase: thiL (FG381_08940).

## De novo pyrimidine biosynthesis, glutamine (+ PRPP) => UMP (module M00051, partly present)
Step 1: L-Glutamine <=> Carbamoyl phosphate. 2 ATP + L-Glutamine + HCO3- + H2O <=> 2 ADP + Orthophosphate + L-Glutamate + Carbamoyl phosphate (R00575, EC 6.3.5.5). Catalysed by carbamoyl-phosphate synthase large subunit: carB (FG381_02615); carbamoyl-phosphate synthase small subunit: carA (FG381_02620).
Step 2: Carbamoyl phosphate <=> N-Carbamoyl-L-aspartate. Carbamoyl phosphate + L-Aspartate <=> Orthophosphate + N-Carbamoyl-L-aspartate (R01397, EC 2.1.3.2). Catalysed by aspartate carbamoyltransferase catalytic subunit: FG381_03620.
Step 3: N-Carbamoyl-L-aspartate <=> (S)-Dihydroorotate. Reaction R01993. No gene is listed for this step.
Step 4: (S)-Dihydroorotate <=> Orotate. (S)-Dihydroorotate + Quinone <=> Orotate + Hydroquinone (R01868, EC 1.3.5.2). Catalysed by dihydroorotate dehydrogenase: FG381_09910.
Step 5: Orotate + 5-Phospho-alpha-D-ribose 1-diphosphate <=> Orotidine 5'-phosphate. Orotidine 5'-phosphate + Diphosphate <=> Orotate + 5-Phospho-alpha-D-ribose 1-diphosphate (R01870, EC 2.4.2.10). Catalysed by orotate phosphoribosyltransferase: FG381_03900, pyrE (FG381_07835).
Step 6: Orotidine 5'-phosphate <=> UMP. Orotidine 5'-phosphate <=> UMP + CO2 (R00965, EC 4.1.1.23). Catalysed by orotidine-5'-phosphate decarboxylase: pyrF (FG381_08980).

## Menaquinone biosynthesis, chorismate (+ polyprenyl-PP) => menaquinol (module M00116, partly present)
Step 1: Chorismate <=> Isochorismate. Reaction R01717. No gene is listed for this step.
Step 2: Isochorismate <=> 2-Succinyl-5-enolpyruvyl-6-hydroxy-3-cyclohexene-1-carboxylate. Reaction R08165. No gene is listed for this step.
Step 3: 2-Succinyl-5-enolpyruvyl-6-hydroxy-3-cyclohexene-1-carboxylate <=> (1R,6R)-6-Hydroxy-2-succinylcyclohexa-2,4-diene-1-carboxylate. Reaction R08166. No gene is listed for this step.
Step 4: (1R,6R)-6-Hydroxy-2-succinylcyclohexa-2,4-diene-1-carboxylate <=> 2-Succinylbenzoate. 2-Succinylbenzoate + H2O <=> (1R,6R)-6-Hydroxy-2-succinylcyclohexa-2,4-diene-1-carboxylate (R04031, EC 4.2.1.113). Catalysed by o-succinylbenzoate synthase: menC (FG381_11025).
